Histidine metabolism in Lentilactobacillus kefiri DSM 20587 = JCM 5818
Subsystem of Lactobacillus kefiri DSM 20587 = JCM 5818 (Tjmoutinho/Lactobacillus), a genome-scale metabolic model of Lentilactobacillus kefiri DSM 20587 = JCM 5818. It holds 11 reactions and 11 genes.
The model file names no subsystems; reactions are grouped by the subsystem or pathway that their identifiers have in BiGG, VMH, KEGG or MetaCyc, so a group may be only a fragment of its pathway.

1. 5-Amino-2-oxopentanoate:2-oxoglutarate aminotransferase, EC 2.6.1.9
   2-Oxoglutarate + L-histidinol-phosphate ⇌ L-Glutamate + imidazole acetol-phosphate  (cytosol)
   Genes: 1423764_._4_._peg_._1778

2. N-Formimino-L-glutamate formiminohydrolase, EC 3.5.3.8
   L-Glutamate + Formamide → H2O + N-Formimino-L-glutamate  (cytosol)
   Genes: 1423764_._4_._peg_._1654

3. 5-Formiminotetrahydrofolate:L-glutamate N-formiminotransferase, EC 2.1.2.5
   L-Glutamate + 5-Formiminotetrahydrofolate ⇌ Tetrahydrofolate + N-Formimino-L-glutamate  (cytosol)
   Genes: 1423764_._4_._peg_._2361

4. L-Histidinol-phosphate phosphohydrolase, EC 3.1.3.15
   H2O + L-histidinol-phosphate → Phosphate + L-Histidinol  (cytosol)
   Genes: 1423764_._4_._peg_._1792

5. beta-Alanyl-N(pai)-methyl-L-histidine hydrolase, EC 3.4.13.20, 3.4.13.5
   H2O + Anserine ⇌ beta-Alanine + 1-Methylhistidine  (cytosol)
   Genes: 1423764_._4_._peg_._971

6. N-Formyl-L-aspartate amidohydrolase, EC 3.5.1.15, 3.5.1.8
   H2O + N-Formyl-L-aspartate ⇌ L-Aspartate + Formate  (cytosol)
   Genes: 1423764_._4_._peg_._3257

7. Phosphoribosyl-ATP pyrophosphohydrolase, EC 3.6.1.31
   H2O + Phosphoribosyl-ATP → PPi + 2 H+ + Phosphoribosyl-AMP  (cytosol)
   Genes: 1423764_._4_._peg_._1780

8. 1-(5-phospho-D-ribosyl)-AMP 1,6-hydrolase, EC 3.5.4.19
   H2O + Phosphoribosyl-AMP ⇌ phosphoribosylformiminoaicar-phosphate  (cytosol)
   Genes: 1423764_._4_._peg_._1780

9. N-(5'-Phospho-D-ribosylformimino)-5-amino-1- (5''-phospho-D-ribosyl)-4-imidazolecarboxamide ketol-isomerase, EC 5.3.1.16
   H+ + phosphoribosylformiminoaicar-phosphate ⇌ phosphoribulosylformimino-AICAR-phosphate  (cytosol)
   Genes: 1423764_._4_._peg_._1782

10. Imidazole-glycerol-3-phosphate synthase, EC 2.4.2.-, 4.1.3.-, 4.3.2.10
   L-Glutamine + phosphoribulosylformimino-AICAR-phosphate → L-Glutamate + 2 H+ + D-erythro-imidazol-glycerol-phosphate + AICAR  (cytosol)
   Genes: 1423764_._4_._peg_._1781

11. D-erythro-1-(Imidazol-4-yl)glycerol 3-phosphate hydro-lyase, EC 4.2.1.19
   D-erythro-imidazol-glycerol-phosphate → H2O + imidazole acetol-phosphate  (cytosol)
   Genes: 1423764_._4_._peg_._1784 or 1423764_._4_._peg_._1785